INTRACELLULAR SOURCE/SINK in an organism or community that the file does not name
Subsystem of reduced_model_CF_ZeLa_P6_Bio144 (LewisLabUCSD/iCHO3K), a genome-scale metabolic model of an organism or community that the file does not name. It holds 4 reactions.

Boundary reactions, lysosome, both ways: 2',3'-Cyclic AMP.
Boundary reactions, endoplasmic reticulum, both ways: glycophosphatidylinositol (gpi)-anchored protein precursor.
Boundary reactions, Golgi apparatus, both ways: protein-linked serine or threonine residue (o-glycosylation site).
Boundary reactions, nucleus, both ways: dna cytosine.